One subsystem of AGORA 1.03 Mycobacterium fortuitum subsp. fortuitum DSM 46621, a genome-scale metabolic model of Mycobacterium fortuitum subsp. fortuitum DSM 46621: 12 reactions and 15 genes.

1. adenylsuccinate lyase, EC 4.3.2.2
   N6-(1,2-Dicarboxyethyl)-AMP <-> AMP + Fumarate  (cytosol)
   Genes: 1214102.3.peg.218

2. adenylosuccinate lyase, EC 4.3.2.2
   (S)-2-[5-Amino-1-(5-phospho-D-ribosyl)imidazole-4-carboxamido]succinate <-> 5-Amino-1-(5-Phospho-D-ribosyl)imidazole-4-carboxamide + Fumarate  (cytosol)
   Genes: 1214102.3.peg.218

3. Phosphoribosylaminoimidazolecarboxamide Formyltransferase, EC 2.1.2.3
   10-Formyltetrahydrofolate + 5-Amino-1-(5-Phospho-D-ribosyl)imidazole-4-carboxamide <-> 5-Formamido-1-(5-phospho-D-ribosyl)imidazole-4-carboxamide + 5,6,7,8-Tetrahydrofolate  (cytosol)
   Genes: 1214102.3.peg.4566

4. IMP Cyclohydrolase, EC 2.1.2.3, 3.5.4.10
   Water + IMP <-> 5-Formamido-1-(5-phospho-D-ribosyl)imidazole-4-carboxamide  (cytosol)
   Genes: 1214102.3.peg.4566

5. Glutamine Phosphoribosyldiphosphate Amidotransferase, EC 2.4.2.14
   L-glutamine + Water + 5-Phospho-alpha-D-ribose 1-diphosphate -> L-glutamate(1-) + Diphosphate + 5-Phospho-beta-D-ribosylamine  (cytosol)
   Genes: 1214102.3.peg.3447

6. phosphoribosylglycinamide synthetase
   ATP + Glycine + 5-Phospho-beta-D-ribosylamine -> ADP + N1-(5-Phospho-D-ribosyl)glycinamide + proton + hydrogenphosphate  (cytosol)
   Genes: 1214102.3.peg.213

7. phosphoribosylglycinamide formyltransferase, irreversible
   10-Formyltetrahydrofolate + N1-(5-Phospho-D-ribosyl)glycinamide -> N2-Formyl-N1-(5-phospho-D-ribosyl)glycinamide + proton + 5,6,7,8-Tetrahydrofolate  (cytosol)
   Genes: 1214102.3.peg.2334 or 1214102.3.peg.4565 or 1214102.3.peg.637

8. Phosphoribosylformylglycinamidine Synthase, EC 6.3.5.3
   ATP + N2-Formyl-N1-(5-phospho-D-ribosyl)glycinamide + L-glutamine + Water -> ADP + 2-(Formamido)-N1-(5-phospho-D-ribosyl)acetamidine + L-glutamate(1-) + proton + hydrogenphosphate  (cytosol)
   Genes: 1214102.3.peg.3439 or 1214102.3.peg.5525 or 1214102.3.peg.5939

9. phosphoribosylaminoimidazole synthase, EC 6.3.3.1
   ATP + 2-(Formamido)-N1-(5-phospho-D-ribosyl)acetamidine -> ADP + 5-amino-1-(5-phospho-D-ribosyl)imidazole + 2 proton + hydrogenphosphate  (cytosol)
   Genes: 1214102.3.peg.3448

10. Phosphoribosylaminoimidazole carboxylase
   5-amino-1-(5-phospho-D-ribosyl)imidazole + ATP + Bicarbonate -> 5-amino-1-(5-phospho-D-ribosyl)imidazole-4-carboxylate + ADP + proton + hydrogenphosphate  (cytosol)
   Genes: 1214102.3.peg.1531 or 1214102.3.peg.1532

11. phosphoribosylaminoimidazolesuccinocarboxamide synthase, EC 6.3.2.6
   5-amino-1-(5-phospho-D-ribosyl)imidazole-4-carboxylate + L-aspartate(1-) + ATP -> (S)-2-[5-Amino-1-(5-phospho-D-ribosyl)imidazole-4-carboxamido]succinate + ADP + proton + hydrogenphosphate  (cytosol)
   Genes: 1214102.3.peg.5517

12. GAR transformylase-T, EC 2.1.2, 2.1.2.-
   ATP + Formate + N1-(5-Phospho-D-ribosyl)glycinamide -> ADP + N2-Formyl-N1-(5-phospho-D-ribosyl)glycinamide + proton + hydrogenphosphate  (cytosol)
   Genes: g.25575.CDS.2261

Genes: 1214102.3.peg.218, 1214102.3.peg.4566, 1214102.3.peg.1531, 1214102.3.peg.1532, 1214102.3.peg.2334, 1214102.3.peg.4565, 1214102.3.peg.637, g.25575.CDS.2261, 1214102.3.peg.3447, 1214102.3.peg.213, 1214102.3.peg.3448, 1214102.3.peg.5517, 1214102.3.peg.3439, 1214102.3.peg.5525, 1214102.3.peg.5939

Subsystem: Purine synthesis